# Novobiocin biosynthesis - Enterobacteriaceae bacterium bta3-1
KEGG pathway ebb00401
Organism: Enterobacteriaceae bacterium bta3-1 (Prokaryotes > Bacteria > Enterobacteria > unclassified Enterobacteriaceae)
Derived from the reference map by orthology, which does not show that the pathway is active here.
Only part of this genome's gene assignments is listed here.
Class: Metabolism > Biosynthesis of other secondary metabolites

Reactions:
* L-Tyrosine <=> 3-(4-Hydroxyphenyl)pyruvate. L-Tyrosine + 2-Oxoglutarate <=> 3-(4-Hydroxyphenyl)pyruvate + L-Glutamate (R00734, EC 2.6.1.1, 2.6.1.57). Catalysed by aspartate aminotransferase: F652_723; aromatic-amino-acid transaminase: F652_2985.
* Prephenate => 3-(4-Hydroxyphenyl)pyruvate. Prephenate + NAD+ <=> 3-(4-Hydroxyphenyl)pyruvate + CO2 + NADH + H+ (R01728, EC 1.3.1.12). Catalysed by chorismate mutase / prephenate dehydrogenase: F652_4265.
